Pathway: Pentose and glucuronate interconversions - Thermotoga maritima Tma200
KEGG pathway tmx00040
Organism: Thermotoga maritima Tma200 (Prokaryotes > Bacteria > Thermotogota > Thermotoga)
Genes are placed on KEGG's reference pathway by orthology. The organism may not use every step.
Class: Metabolism > Carbohydrate metabolism

Glucuronate degradation, glucuronate => pyruvate + glyceraldehyde-3P (module M00061, complete in this genome):
1. D-Glucuronate <=> D-Fructuronate (R01482, EC 5.3.1.12). Catalysed by glucuronate isomerase: THMC_0060.
2. D-Fructuronate <=> D-Mannonate. D-Mannonate + NAD+ <=> D-Fructuronate + NADH + H+ (R02454, EC 1.1.1.57). Catalysed by fructuronate reductase: THMC_0064.
3. D-Mannonate <=> 2-Dehydro-3-deoxy-D-gluconate. D-Mannonate <=> 2-Dehydro-3-deoxy-D-gluconate + H2O (R05606, EC 4.2.1.8). Catalysed by mannonate dehydratase: THMC_0065.
4. 2-Dehydro-3-deoxy-D-gluconate <=> 2-Dehydro-3-deoxy-6-phospho-D-gluconate. ATP + 2-Dehydro-3-deoxy-D-gluconate <=> ADP + 2-Dehydro-3-deoxy-6-phospho-D-gluconate (R01541, EC 2.7.1.45). Catalysed by 2-dehydro-3-deoxygluconokinase: THMC_0063.
5. 2-Dehydro-3-deoxy-6-phospho-D-gluconate <=> Pyruvate + D-Glyceraldehyde 3-phosphate. 2-Dehydro-3-deoxy-6-phospho-D-gluconate <=> D-Glyceraldehyde 3-phosphate + Pyruvate (R05605, EC 4.1.2.14). Catalysed by 2-dehydro-3-deoxyphosphogluconate aldolase / (4S)-4-hydroxy-2-oxoglutarate aldolase: THMC_0062.

Further reactions:
beta-D-Glucuronoside => D-Glucuronate. H2O + beta-D-Glucuronoside <=> D-Glucuronate + Alcohol (R01478, EC 3.2.1.31). Catalysed by beta-glucuronidase: THMC_1084.
D-Xylulose <=> D-Xylulose 5-phosphate. ATP + D-Xylulose <=> ADP + D-Xylulose 5-phosphate (R01639, EC 2.7.1.17). Catalysed by xylulokinase: THMC_0112.
D-Galacturonate <=> D-Tagaturonate (R01983, EC 5.3.1.12). Catalysed by glucuronate isomerase: THMC_0060.
L-Xylulose <=> L-Xylulose 1-phosphate. ATP + L-Xylulose <=> ADP + L-Xylulose 1-phosphate (R01902, EC 2.7.1.5). Catalysed by rhamnulokinase: THMC_1095.
L-Xylulose 1-phosphate <=> Glycerone phosphate + Glycolaldehyde (R01785, EC 4.1.2.19). Catalysed by rhamnulose-1-phosphate aldolase: THMC_1094.
L-Xylulose <=> L-Lyxose (R01906, EC 5.3.1.-). Catalysed by L-rhamnose isomerase / sugar isomerase: THMC_1093.
D-Xylose <=> D-Xylulose (R01432, EC 5.3.1.5). Catalysed by xylose isomerase: THMC_1708.
Pectate => 4-(4-Deoxy-alpha-D-gluc-4-enuronosyl)-D-galacturonate. Pectate <=> 4-(4-Deoxy-alpha-D-gluc-4-enuronosyl)-D-galacturonate + Pectate (R02361, EC 4.2.2.2). Catalysed by pectate lyase: THMC_0439.
D-Tagaturonate <=> D-Fructuronate (R11624, EC 5.1.2.7). Catalysed by tagaturonate epimerase: THMC_0446.
D-Ribulose 5-phosphate <=> D-Xylulose 5-phosphate (R01529, EC 5.1.3.1). Catalysed by ribulose-phosphate 3-epimerase: THMC_1760.
D-Arabinose <=> D-Ribulose (R01577, EC 5.3.1.3). Catalysed by L-fucose/D-arabinose isomerase: THMC_0314.
D-Ribulose <=> D-Ribulose 5-phosphate. ATP + D-Ribulose <=> ADP + D-Ribulose 5-phosphate (R01526, EC 2.7.1.16). Catalysed by ribulokinase: THMC_0291.
L-Arabinose <=> L-Ribulose (R01761, EC 5.3.1.4). Catalysed by L-arabinose isomerase: THMC_0283.
L-Ribulose <=> L-Ribulose 5-phosphate. ATP + L-Ribulose <=> ADP + L-Ribulose 5-phosphate (R02439, EC 2.7.1.16). Catalysed by ribulokinase: THMC_0291.
L-Ribulose 5-phosphate <=> D-Xylulose 5-phosphate (R05850, EC 5.1.3.4). Catalysed by L-ribulose-5-phosphate 4-epimerase: THMC_0290.

Modules complete in this genome:
Glucuronate degradation, glucuronate => pyruvate + glyceraldehyde-3P (M00061)
